Cardiolipin Biosynthesis CL(10:0/18:0/18:0/22:0) (SMP0178596, PW180288)

Organism: Homo sapiens
Category: Metabolic

Description
Cardiolipin (CL) is an important component of the inner mitochondrial membrane where it constitutes about 20% of the total lipid composition. It is essential for the optimal function of numerous enzymes that are involved in mitochondrial energy metabolism (Wikipedia). Cardiolipin biosynthesis occurs mainly in the mitochondria, but there also exists an alternative synthesis route for CDP-diacylglycerol that takes place in the endoplasmic reticulum. This second route may supplement this pathway. All membrane-localized enzymes are coloured dark green in the image. First, dihydroxyacetone phosphate (or glycerone phosphate) from glycolysis is used by the cytosolic enzyme glycerol-3-phosphate dehydrogenase [NAD(+)] to synthesize sn-glycerol 3-phosphate. Second, the mitochondrial outer membrane enzyme glycerol-3-phosphate acyltransferase esterifies an acyl-group to the sn-1 position of sn-glycerol 3-phosphate to form 1-acyl-sn-glycerol 3-phosphate (lysophosphatidic acid or LPA). Third, the enzyme 1-acyl-sn-glycerol-3-phosphate acyltransferase converts LPA into phosphatidic acid (PA or 1,2-diacyl-sn-glycerol 3-phosphate) by esterifying an acyl-group to the sn-2 position of the glycerol backbone. PA is then transferred to the inner mitochondrial membrane to continue cardiolipin synthesis. Fourth, magnesium-dependent phosphatidate cytidylyltransferase catalyzes the conversion of PA into CDP-diacylglycerol. Fifth, CDP-diacylglycerol--glycerol-3-phosphate 3-phosphatidyltransferase synthesizes phosphatidylglycerophosphate (PGP). Sixth, phosphatidylglycerophosphatase and protein-tyrosine phosphatase dephosphorylates PGP to form phosphatidylglycerol (PG). Last, cardiolipin synthase catalyzes the synthesis of cardiolipin by transferring a phosphatidyl group from a second CDP-diacylglycerol to PG. It requires a divalent metal cation cofactor.

Reactions among these elements
1. Dihydroxyacetone phosphate + NADH => Glycerol 3-phosphate + NAD; enzyme: Glycerol-3-phosphate dehydrogenase [NAD(+)], cytoplasmic (GPD1)
2. Decanoyl-CoA + Glycerol 3-phosphate => Coenzyme A + LysoPA(10:0/0:0); enzyme: Glycerol-3-phosphate acyltransferase (GPAM), glycerol-3-phosphate acyltransferase
3. LysoPA(10:0/0:0) + Stearoyl-CoA => Coenzyme A + PA(10:0/18:0); enzyme: 1-Acyl-sn-glycerol-3-phosphate acyltransferase epsilon

Proteins
Glycerol-3-phosphate dehydrogenase [NAD(+)], cytoplasmic (GPD1, P21695); 1-Acyl-sn-glycerol-3-phosphate acyltransferase epsilon (AGPAT5, Q9NUQ2); Phosphatidate cytidylyltransferase 2 (CDS2, O95674); CDP-diacylglycerol--glycerol-3-phosphate 3-phosphatidyltransferase, mitochondrial (PGS1, Q32NB8); Phosphatidylglycerophosphatase and protein-tyrosine phosphatase 1 (PTPMT1, Q8WUK0); Cardiolipin synthase (CRLS1, Q9UJA2); Glycerol-3-phosphate acyltransferase

Genes in the diagram
GPAM

Metabolites
CDP-DG(10:0/18:0); CDP-DG(18:0/22:0); CL(10:0/18:0/18:0/22:0); Coenzyme A; Cytidine monophosphate; Cytidine triphosphate; Decanoyl-CoA; Dihydroxyacetone phosphate; Glycerol 3-phosphate; Hydrogen Ion; LysoPA(10:0/0:0); NAD; NADH; PA(10:0/18:0); PG(16:0/16:0); PGP(10:0/18:0); Phosphate; Pyrophosphate; Stearoyl-CoA; Water

References
PMID 16678169, PMID 21173190, PMID 22409430, PMID 16460752, PMID 24549054, PMID 7772607, PMID 14702039, PMID 17974005